One subsystem of AGORA2 Bdellovibrio bacteriovorus HD100, a genome-scale metabolic model of Bdellovibrio bacteriovorus HD100, version 2.01: 4 reactions and 2 genes.

1. Propanoate:CoA ligase (AMP-forming) irreversible
   ATP + H+ + Propionate → Propinol adenylate + Diphosphate  (cytosol)
   Genes: acs

2. Propinol Adenylate:Coa Ligase (AMP-Forming) Ec:6.2.1.17 Ec:6.2.1.1
   Propinol adenylate + CoA ⇌ AMP + H+ + Propanoyl-CoA  (cytosol)
   Genes: acs
   MetaNetX MNXR5630

3. Isocitrate:NADP+ Oxidoreductase (Decarboxylating) Ec:1.1.1.42
   Isocitrate + NADP+ ⇌ oxalatosuccinate(3-) + H+ + NADPH  (cytosol)
   Genes: BD_RS17020
   KEGG R01899; MetaNetX MNXR105340

4. Oxalosuccinate:NADP+ Oxidoreductase (Decarboxylating) Ec:1.1.1.42
   oxalatosuccinate(3-) + H+ → 2-Oxoglutarate + CO2  (cytosol)
   Genes: BD_RS17020
   KEGG R00268; MetaNetX MNXR105305

Subsystem: Unassigned